One subsystem of AGORA2 Staphylococcus epidermidis 12142587, a genome-scale metabolic model of Staphylococcus epidermidis 12142587, version 2.01: 14 reactions and 18 genes.

reaction | equation | compartment | EC | gene rule | PMID
ATP phosphoribosyltransferase | ATP + 5-Phospho-alpha-D-ribose 1-diphosphate -> Diphosphate + 1-(5-Phosphoribosyl)-ATP | cytosol | 2.4.2.17 | 1235440.3.485_2.peg | -
phosphoribosyl-ATP pyrophosphatase | H2O + 1-(5-Phosphoribosyl)-ATP -> H+ + Diphosphate + 1-(5-Phosphoribosyl)-AMP | cytosol | 3.6.1.31 | 1235440.3.492_5_4.peg | -
phosphoribosyl-AMP cyclohydrolase | H2O + 1-(5-Phosphoribosyl)-AMP -> 1-(5-Phosphoribosyl)-5-[(5-phosphoribosylamino)methylideneamino]imidazole-4-carboxamide | cytosol | 3.5.4.19 | 1235440.3.492_5_4.peg | -
1-(5-phosphoribosyl)-5-[(5-phosphoribosylamino)methylideneamino)imidazole-4-carboxamide isomerase | 1-(5-Phosphoribosyl)-5-[(5-phosphoribosylamino)methylideneamino]imidazole-4-carboxamide <-> 5-[(5-phospho-1-deoxyribulos-1-ylamino)methylideneamino]-1-(5-phosphoribosyl)imidazole-4-carboxamide | cytosol | 5.3.1.16 | 1235440.3.490_6.peg | -
Imidazole-glycerol-3-phosphate synthase | L-glutamine + 5-[(5-phospho-1-deoxyribulos-1-ylamino)methylideneamino]-1-(5-phosphoribosyl)imidazole-4-carboxamide -> 5-Amino-1-(5-Phospho-D-ribosyl)imidazole-4-carboxamide + D-erythro-1-(Imidazol-4-yl)glycerol 3-phosphate + L-glutamate + H+ | cytosol | 2.4.2.- | 1235440.3.489_7.peg | -
imidazoleglycerol-phosphate dehydratase | D-erythro-1-(Imidazol-4-yl)glycerol 3-phosphate -> H2O + 3-(Imidazol-4-yl)-2-oxopropyl phosphate | cytosol | 4.2.1.19 | 1235440.3.488_8.peg | -
Histidinol-phosphate aminotransferase (EC 2.6.1.9) | 2-Oxoglutarate + L-Histidinol phosphate <-> L-glutamate + 3-(Imidazol-4-yl)-2-oxopropyl phosphate | cytosol | 2.6.1.9 | 1235440.3.982_9.peg | -
formimidoylglutamase | N-Formimidoyl-L-glutamate + H2O + H+ -> Formamide + L-glutamate | cytosol | 3.5.3.8 | C775_RS0106935 | -
histidinol dehydrogenase | H2O + L-Histidinol + 2 NAD+ -> 3 H+ + L-histidine + 2 NADH | cytosol | 1.1.1.23 | 1235440.3.487_15.peg | -
L-histidinol:NAD+ oxidoreductase | L-Histidinol + NAD+ <-> H+ + L-Histidinal + NADH | cytosol | - | (C775_RS0102400 or WP_017464376.1) or (C775_RS0102400 or WP_017464376.1) | -
L-histidinal:NAD+ oxidoreductase | H2O + L-Histidinal + NAD+ -> 2 H+ + L-histidine + NADH | cytosol | - | (C775_RS0102400 or WP_017464376.1) or (C775_RS0102400 or WP_017464376.1) | -
Imidazole Acetaldeyde Dehydrogenase | H2O + imidazole-4-acetaldehyde + NAD+ -> 2 H+ + imidazol-4-ylacetate + NADH | cytosol | 1.2.1.3 | WP_002474777.1 or WP_002468098.1 or WP_017464714.1 or WP_017464512.1 or C775_RS0106510 or C775_RS0110940 | -
iad[c] amidohydrolase | H2O + Indole-3-acetamide -> indole-3-acetate + Ammonium | cytosol | 3.5.1.4 | C775_RS0108000 | -
N-Formyl-L-aspartate amidohydrolase | H2O + N-Formyl-L-aspartate <-> L-aspartate + Formate | cytosol | - | C775_RS0109230 | -

Genes: 1235440.3.485_2.peg, C775_RS0106935, 1235440.3.487_15.peg, C775_RS0102400, WP_017464376.1, 1235440.3.982_9.peg, 1235440.3.489_7.peg, 1235440.3.488_8.peg, WP_002474777.1, WP_002468098.1, WP_017464714.1, WP_017464512.1, C775_RS0106510, C775_RS0110940, C775_RS0108000, C775_RS0109230, 1235440.3.492_5_4.peg, 1235440.3.490_6.peg

Subsystem: Histidine metabolism